SRR9219993.asm1 (Gibbons-Lab/2021_microbiome_course_data): Fructose and mannose metabolism
Organism: an organism or community that the file does not name
9 reactions and 15 genes.
The model file names no subsystems; reactions are grouped by the subsystem or pathway that their identifiers have in BiGG, VMH, KEGG or MetaCyc, so a group may be only a fragment of its pathway.

1. A6PAG
   ATP + D-Galactose -> ADP + D-Galactose 6-phosphate + H+  (cytosol)
   Genes: k141_3169_40

2. A6PAG2
   ATP + Beta D-Galactose -> ADP + D-Galactose 6-phosphate + H+  (cytosol)
   Genes: k141_3169_40

3. CD6P
   CTP + D-Fructose 6-phosphate -> CDP + D-Fructose 1,6-bisphosphate + H+  (cytosol)
   Genes: k141_1997_48

4. D Fructose 1 phosphate D glyceraldehyde 3 phosphate lyase (FBA2), EC 4.1.2.13
   D-Fructose 1-phosphate <-> Dihydroxyacetone phosphate + D-Glyceraldehyde  (cytosol)
   Genes: k141_2143_69 or k141_2783_22 or k141_3201_125 or k141_424_65 or k141_621_39

5. ID6P
   D-Fructose 6-phosphate + ITP -> D-Fructose 1,6-bisphosphate + H+ + IDP  (cytosol)
   Genes: k141_1997_48

6. Mannose 1 phosphate guanylyltransferase (MAN1PT), EC 2.7.7.13
   GTP + H+ + D-Mannose 1-phosphate -> GDP-D-mannose + Diphosphate  (cytosol)
   Genes: k141_1330_46 or k141_1835_92 or k141_424_20

7. L-rhamnose transport via proton symport (RMNt)
   H+ [extracellular space] + L-Rhamnose [extracellular space] -> H+ [cytosol] + L-Rhamnose [cytosol]
   Genes: k141_532_140

8. D sorbitol dehydrogenase  D fructose producing (SBTD_D2), EC 1.1.1.14, 1.1.1.15
   NAD+ + D-Sorbitol -> D-Fructose + H+ + NADH  (cytosol)
   Genes: k141_2916_159 or k141_2916_161 or k141_3201_85 or k141_581_3

9. UTP:D-fructose-6-phosphate 1-phosphotransferase EC:2.7.1.11 (r0191)
   D-Fructose 6-phosphate + UTP -> D-Fructose 1,6-bisphosphate + H+ + UDP  (cytosol)
   Genes: k141_1997_48